Taurine and hypotaurine metabolism - Geobacillus sp. Y4.1MC1
KEGG pathway gmc00430
Organism: Geobacillus sp. Y4.1MC1 (Prokaryotes > Bacteria > Bacilli > Geobacillus)
Derived from the reference map by orthology, which does not show that the pathway is active here.
Only part of this genome's gene assignments is listed here.
Class: Metabolism > Metabolism of other amino acids

Phosphate acetyltransferase-acetate kinase pathway, acetyl-CoA => acetate (module M00579, complete in this genome):
1. Acetyl-CoA <=> Acetyl phosphate. Acetyl-CoA + Orthophosphate <=> CoA + Acetyl phosphate (R00230, EC 2.3.1.8). Catalysed by phosphate acetyltransferase: GY4MC1_3757; putative phosphotransacetylase: GY4MC1_1868.
2. Acetyl phosphate <=> Acetate. ATP + Acetate <=> ADP + Acetyl phosphate (R00315, EC 2.7.2.1). Catalysed by acetate kinase: GY4MC1_0806.

Further reactions:
L-Glutamate => 2-Oxoglutarate. L-Glutamate + NAD+ + H2O <=> 2-Oxoglutarate + Ammonia + NADH + H+ (R00243, EC 1.4.1.2). Catalysed by glutamate dehydrogenase: GY4MC1_1319.
Taurine => 5-L-Glutamyl-taurine. (5-L-Glutamyl)-peptide + Taurine <=> Peptide + 5-L-Glutamyl-taurine (R01687, EC 2.3.2.2). Catalysed by gamma-glutamyltranspeptidase / glutathione hydrolase: GY4MC1_3675.
Taurine => Aminoacetaldehyde + Sulfite. Taurine + 2-Oxoglutarate + Oxygen <=> Sulfite + Aminoacetaldehyde + Succinate + CO2 (R05320, EC 1.14.11.17). Catalysed by taurine dioxygenase: GY4MC1_2372.
Taurine + Pyruvate <=> Sulfoacetaldehyde + L-Alanine (R05652, EC 2.6.1.77). Catalysed by taurine-pyruvate aminotransferase: GY4MC1_2463.
L-Alanine <=> Pyruvate. L-Alanine + NAD+ + H2O <=> Pyruvate + Ammonia + NADH + H+ (R00396, EC 1.4.1.1). Catalysed by alanine dehydrogenase: GY4MC1_0697, GY4MC1_3779.

Modules complete in this genome:
Phosphate acetyltransferase-acetate kinase pathway, acetyl-CoA => acetate (M00579)
